# Biosynthesis of secondary metabolites - Paenibacillus taichungensis (part 1 of 2)
KEGG pathway ptac01110
Organism: Paenibacillus taichungensis (Prokaryotes > Bacteria > Bacilli > Paenibacillus)
Projected from a reference pathway through KEGG orthologs, so not all of it need apply to this organism.
Only part of this genome's gene assignments is listed here.
Class: Pathway map

## Valine/isoleucine biosynthesis, pyruvate => valine / 2-oxobutanoate => isoleucine (module M00019, complete in this genome)
Step 1: Pyruvate <=> (S)-2-Acetolactate. (S)-2-Acetolactate + CO2 <=> 2 Pyruvate (R00226, EC 2.2.1.6). Catalysed by acetolactate synthase I/III small subunit: ilvN (ACJYJG_09085).
Step 2: (S)-2-Acetolactate <=> 3-Hydroxy-3-methyl-2-oxobutanoic acid (R05071, EC 1.1.1.86). Catalysed by ketol-acid reductoisomerase: ilvC (ACJYJG_09090).
Step 3: 3-Hydroxy-3-methyl-2-oxobutanoic acid <=> (R)-2,3-Dihydroxy-3-methylbutanoate. (R)-2,3-Dihydroxy-3-methylbutanoate + NADP+ <=> 3-Hydroxy-3-methyl-2-oxobutanoic acid + NADPH + H+ (R04440, EC 1.1.1.86). Catalysed by ketol-acid reductoisomerase: ilvC.
  Alternative to steps 2-3: (S)-2-Acetolactate => (R)-2,3-Dihydroxy-3-methylbutanoate. (R)-2,3-Dihydroxy-3-methylbutanoate + NADP+ <=> (S)-2-Acetolactate + NADPH + H+ (R04439, EC 1.1.1.86). Catalysed by ketol-acid reductoisomerase: ilvC.
Step 4: (R)-2,3-Dihydroxy-3-methylbutanoate <=> 3-Methyl-2-oxobutanoic acid. (R)-2,3-Dihydroxy-3-methylbutanoate <=> 3-Methyl-2-oxobutanoic acid + H2O (R04441, EC 4.2.1.9). Catalysed by dihydroxy-acid dehydratase: ilvD (ACJYJG_24680).
Step 5: 3-Methyl-2-oxobutanoic acid <=> L-Valine. L-Valine + 2-Oxoglutarate <=> 3-Methyl-2-oxobutanoic acid + L-Glutamate (R01214, EC 2.6.1.42). Catalysed by branched-chain amino acid aminotransferase: ilvE (ACJYJG_25020).
Step 6: New starting compound: 2-Oxobutanoate <=> (S)-2-Aceto-2-hydroxybutanoate. Pyruvate + 2-Oxobutanoate <=> (S)-2-Aceto-2-hydroxybutanoate + CO2 (R08648, EC 2.2.1.6). Catalysed by acetolactate synthase I/III small subunit: ilvN.
Step 7: (S)-2-Aceto-2-hydroxybutanoate <=> (R)-3-Hydroxy-3-methyl-2-oxopentanoate (R05069, EC 1.1.1.86). Catalysed by ketol-acid reductoisomerase: ilvC.
Step 8: (R)-3-Hydroxy-3-methyl-2-oxopentanoate <=> (R)-2,3-Dihydroxy-3-methylpentanoate. (R)-2,3-Dihydroxy-3-methylpentanoate + NADP+ <=> (R)-3-Hydroxy-3-methyl-2-oxopentanoate + NADPH + H+ (R05068, EC 1.1.1.86). Catalysed by ketol-acid reductoisomerase: ilvC.
Step 9: (R)-2,3-Dihydroxy-3-methylpentanoate <=> (S)-3-Methyl-2-oxopentanoic acid. (R)-2,3-Dihydroxy-3-methylpentanoate <=> (S)-3-Methyl-2-oxopentanoic acid + H2O (R05070, EC 4.2.1.9). Catalysed by dihydroxy-acid dehydratase: ilvD.
Step 10: (S)-3-Methyl-2-oxopentanoic acid <=> L-Isoleucine. L-Isoleucine + 2-Oxoglutarate <=> (S)-3-Methyl-2-oxopentanoic acid + L-Glutamate (R02199, EC 2.6.1.42). Catalysed by branched-chain amino acid aminotransferase: ilvE.

## Histidine biosynthesis, PRPP => histidine (module M00026, complete in this genome)
Step 1: 5-Phospho-alpha-D-ribose 1-diphosphate <=> 1-(5-Phospho-D-ribosyl)-ATP. 1-(5-Phospho-D-ribosyl)-ATP + Diphosphate <=> ATP + 5-Phospho-alpha-D-ribose 1-diphosphate (R01071, EC 2.4.2.17). Catalysed by ATP phosphoribosyltransferase: hisG (ACJYJG_00775).
Step 2: 1-(5-Phospho-D-ribosyl)-ATP <=> Phosphoribosyl-AMP. 1-(5-Phospho-D-ribosyl)-ATP + H2O <=> Phosphoribosyl-AMP + Diphosphate (R04035, EC 3.6.1.31). Catalysed by phosphoribosyl-AMP cyclohydrolase / phosphoribosyl-ATP pyrophosphohydrolase: hisIE (ACJYJG_00805).
Step 3: Phosphoribosyl-AMP <=> 5-(5-Phospho-D-ribosylaminoformimino)-1-(5-phosphoribosyl)-imidazole-4-carboxamide. Phosphoribosyl-AMP + H2O <=> 5-(5-Phospho-D-ribosylaminoformimino)-1-(5-phosphoribosyl)-imidazole-4-carboxamide (R04037, EC 3.5.4.19). Catalysed by phosphoribosyl-AMP cyclohydrolase / phosphoribosyl-ATP pyrophosphohydrolase: hisIE.
Step 4: 5-(5-Phospho-D-ribosylaminoformimino)-1-(5-phosphoribosyl)-imidazole-4-carboxamide <=> N-(5'-Phospho-D-1'-ribulosylformimino)-5-amino-1-(5''-phospho-D-ribosyl)-4-imidazolecarboxamide. Reaction R04640.
Step 5: N-(5'-Phospho-D-1'-ribulosylformimino)-5-amino-1-(5''-phospho-D-ribosyl)-4-imidazolecarboxamide <=> D-erythro-1-(Imidazol-4-yl)glycerol 3-phosphate. N-(5'-Phospho-D-1'-ribulosylformimino)-5-amino-1-(5''-phospho-D-ribosyl)-4-imidazolecarboxamide + L-Glutamine <=> D-erythro-1-(Imidazol-4-yl)glycerol 3-phosphate + 1-(5'-Phosphoribosyl)-5-amino-4-imidazolecarboxamide + L-Glutamate (R04558, EC 4.3.2.10). Catalysed by imidazole glycerol-phosphate synthase subunit HisF: hisF (ACJYJG_00800); imidazole glycerol-phosphate synthase subunit HisH: hisH (ACJYJG_00790).
Step 6: D-erythro-1-(Imidazol-4-yl)glycerol 3-phosphate <=> 3-(Imidazol-4-yl)-2-oxopropyl phosphate. Reaction R03457.
Step 7: 3-(Imidazol-4-yl)-2-oxopropyl phosphate <=> L-Histidinol phosphate. L-Histidinol phosphate + 2-Oxoglutarate <=> 3-(Imidazol-4-yl)-2-oxopropyl phosphate + L-Glutamate (R03243, EC 2.6.1.9). Catalysed by histidinol-phosphate aminotransferase: hisC (ACJYJG_04895), hisC (ACJYJG_20370).
Step 8: L-Histidinol phosphate <=> L-Histidinol. L-Histidinol phosphate + H2O <=> L-Histidinol + Orthophosphate (R03013, EC 3.1.3.15). Catalysed by histidinol-phosphatase (PHP family): hisJ (ACJYJG_00810).
Step 9: L-Histidinol <=> L-Histidinal. L-Histidinol + NAD+ <=> L-Histidinal + NADH + H+ (R03012, EC 1.1.1.23). Catalysed by histidinol dehydrogenase: hisD (ACJYJG_00780).
Step 10: L-Histidinal <=> L-Histidine. L-Histidinal + H2O + NAD+ <=> L-Histidine + NADH + H+ (R01163, EC 1.1.1.23). Catalysed by histidinol dehydrogenase: hisD.

## Lysine biosynthesis, DAP aminotransferase pathway, aspartate => lysine (module M00527, complete in this genome)
Step 1: L-Aspartate <=> 4-Phospho-L-aspartate. Reaction R00480.
Step 2: 4-Phospho-L-aspartate <=> L-Aspartate 4-semialdehyde. L-Aspartate 4-semialdehyde + Orthophosphate + NADP+ <=> 4-Phospho-L-aspartate + NADPH + H+ (R02291, EC 1.2.1.11). Catalysed by aspartate-semialdehyde dehydrogenase: asd (ACJYJG_13910).
Step 3: L-Aspartate 4-semialdehyde <=> (2S,4S)-4-Hydroxy-2,3,4,5-tetrahydrodipicolinate. Reaction R10147.
Step 4: (2S,4S)-4-Hydroxy-2,3,4,5-tetrahydrodipicolinate <=> 2,3,4,5-Tetrahydrodipicolinate. 2,3,4,5-Tetrahydrodipicolinate + NAD+ + H2O <=> (2S,4S)-4-Hydroxy-2,3,4,5-tetrahydrodipicolinate + NADH + H+ (R04198, EC 1.17.1.8). Catalysed by 4-hydroxy-tetrahydrodipicolinate reductase: dapB (ACJYJG_20285). Alternatively: 2,3,4,5-Tetrahydrodipicolinate + NADP+ + H2O <=> (2S,4S)-4-Hydroxy-2,3,4,5-tetrahydrodipicolinate + NADPH + H+ (R04199, EC 1.17.1.8). Catalysed by 4-hydroxy-tetrahydrodipicolinate reductase: dapB.
Step 5: 2,3,4,5-Tetrahydrodipicolinate <=> LL-2,6-Diaminoheptanedioate. Reaction R07613.
Step 6: LL-2,6-Diaminoheptanedioate <=> meso-2,6-Diaminoheptanedioate (R02735, EC 5.1.1.7). Catalysed by diaminopimelate epimerase: dapF (ACJYJG_21530).
Step 7: meso-2,6-Diaminoheptanedioate <=> L-Lysine. meso-2,6-Diaminoheptanedioate <=> L-Lysine + CO2 (R00451, EC 4.1.1.20). Catalysed by diaminopimelate decarboxylase: lysA (ACJYJG_03000), lysA (ACJYJG_20715).

## Shikimate pathway, phosphoenolpyruvate + erythrose-4P => chorismate (module M00022, complete in this genome)
Step 1: Phosphoenolpyruvate + D-Erythrose 4-phosphate <=> 2-Dehydro-3-deoxy-D-arabino-heptonate 7-phosphate. Phosphoenolpyruvate + D-Erythrose 4-phosphate + H2O <=> 2-Dehydro-3-deoxy-D-arabino-heptonate 7-phosphate + Orthophosphate (R01826, EC 2.5.1.54). Catalysed by 3-deoxy-7-phosphoheptulonate synthase: aroF (ACJYJG_09410).
Step 2: 2-Dehydro-3-deoxy-D-arabino-heptonate 7-phosphate <=> 3-Dehydroquinate. 2-Dehydro-3-deoxy-D-arabino-heptonate 7-phosphate <=> 3-Dehydroquinate + Orthophosphate (R03083, EC 4.2.3.4). Catalysed by 3-dehydroquinate synthase: aroB (ACJYJG_20410).
Step 3: 3-Dehydroquinate <=> 3-Dehydroshikimate. 3-Dehydroquinate <=> 3-Dehydroshikimate + H2O (R03084, EC 4.2.1.10). Catalysed by 3-dehydroquinate dehydratase II: aroQ (ACJYJG_21055).
Step 4: 3-Dehydroshikimate <=> Shikimate. Reaction R02413.
Step 5: Shikimate <=> Shikimate 3-phosphate. Reaction R02412.
Step 6: Shikimate 3-phosphate <=> 5-O-(1-Carboxyvinyl)-3-phosphoshikimate. Phosphoenolpyruvate + Shikimate 3-phosphate <=> Orthophosphate + 5-O-(1-Carboxyvinyl)-3-phosphoshikimate (R03460, EC 2.5.1.19). Catalysed by 3-phosphoshikimate 1-carboxyvinyltransferase: aroA (ACJYJG_21695).
Step 7: 5-O-(1-Carboxyvinyl)-3-phosphoshikimate <=> Chorismate. 5-O-(1-Carboxyvinyl)-3-phosphoshikimate <=> Chorismate + Orthophosphate (R01714, EC 4.2.3.5). Catalysed by chorismate synthase: aroC (ACJYJG_20415).

## C5 isoprenoid biosynthesis, non-mevalonate pathway (module M00096, complete in this genome)
Step 1: D-Glyceraldehyde 3-phosphate + Pyruvate <=> 1-Deoxy-D-xylulose 5-phosphate. Reaction R05636.
Step 2: 1-Deoxy-D-xylulose 5-phosphate <=> 2-C-Methyl-D-erythritol 4-phosphate. Reaction R05688.
Step 3: 2-C-Methyl-D-erythritol 4-phosphate <=> 4-(Cytidine 5'-diphospho)-2-C-methyl-D-erythritol. Reaction R05633.
Step 4: 4-(Cytidine 5'-diphospho)-2-C-methyl-D-erythritol <=> 2-Phospho-4-(cytidine 5'-diphospho)-2-C-methyl-D-erythritol. 4-(Cytidine 5'-diphospho)-2-C-methyl-D-erythritol + ATP <=> 2-Phospho-4-(cytidine 5'-diphospho)-2-C-methyl-D-erythritol + ADP (R05634, EC 2.7.1.148). Catalysed by 4-diphosphocytidyl-2-C-methyl-D-erythritol kinase: ispE (ACJYJG_00180).
Step 5: 2-Phospho-4-(cytidine 5'-diphospho)-2-C-methyl-D-erythritol <=> 2-C-Methyl-D-erythritol 2,4-cyclodiphosphate. Reaction R05637.
Step 6: 2-C-Methyl-D-erythritol 2,4-cyclodiphosphate <=> 1-Hydroxy-2-methyl-2-butenyl 4-diphosphate. 2-C-Methyl-D-erythritol 2,4-cyclodiphosphate + 2 Reduced ferredoxin <=> 1-Hydroxy-2-methyl-2-butenyl 4-diphosphate + H2O + 2 Oxidized ferredoxin (R08689, EC 1.17.7.1). Catalysed by (E)-4-hydroxy-3-methylbut-2-enyl-diphosphate synthase: ispG (ACJYJG_25215). Alternatively: 1-Hydroxy-2-methyl-2-butenyl 4-diphosphate + H2O + Oxidized flavodoxin <=> 2-C-Methyl-D-erythritol 2,4-cyclodiphosphate + Reduced flavodoxin (R10859, EC 1.17.7.3). Catalysed by (E)-4-hydroxy-3-methylbut-2-enyl-diphosphate synthase: ispG.
Step 7: 1-Hydroxy-2-methyl-2-butenyl 4-diphosphate <=> Isopentenyl diphosphate. Reaction R05884.
Step 8: Isopentenyl diphosphate <=> Dimethylallyl diphosphate (R01123, EC 5.3.3.2). Catalysed by isopentenyl-diphosphate Delta-isomerase: fni (ACJYJG_28580).

## Leucine biosynthesis, 2-oxoisovalerate => 2-oxoisocaproate (module M00432, complete in this genome)
Step 1: 3-Methyl-2-oxobutanoic acid + Acetyl-CoA <=> alpha-Isopropylmalate. Reaction R01213.
Step 2: alpha-Isopropylmalate <=> (2R,3S)-3-Isopropylmalate. alpha-Isopropylmalate <=> 2-Isopropylmaleate + H2O (R03968, EC 4.2.1.33). Catalysed by 3-isopropylmalate/(R)-2-methylmalate dehydratase large subunit: leuC (ACJYJG_20105); 3-isopropylmalate/(R)-2-methylmalate dehydratase small subunit: leuD (ACJYJG_20100). Then: (2R,3S)-3-Isopropylmalate <=> 2-Isopropylmaleate + H2O (R04001, EC 4.2.1.33). Catalysed by 3-isopropylmalate/(R)-2-methylmalate dehydratase large subunit: leuC; 3-isopropylmalate/(R)-2-methylmalate dehydratase small subunit: leuD.
Step 3: (2R,3S)-3-Isopropylmalate => 4-Methyl-2-oxopentanoate. (2R,3S)-3-Isopropylmalate + NAD+ <=> (2S)-2-Isopropyl-3-oxosuccinate + NADH + H+ (R04426, EC 1.1.1.85). Catalysed by 3-isopropylmalate dehydrogenase: leuB (ACJYJG_09105). Then: 4-Methyl-2-oxopentanoate + CO2 <=> (2S)-2-Isopropyl-3-oxosuccinate (R01652). Non-enzymatic.

## Cysteine biosynthesis, serine => cysteine (module M00021, complete in this genome)
Step 1: L-Serine <=> O-Acetyl-L-serine. L-Serine + Acetyl-CoA <=> O-Acetyl-L-serine + CoA (R00586, EC 2.3.1.30). Catalysed by serine O-acetyltransferase: cysE (ACJYJG_27865).
Step 2: O-Acetyl-L-serine + Hydrogen sulfide <=> L-Cysteine. O-Acetyl-L-serine + Hydrogen sulfide <=> L-Cysteine + Acetate (R00897, EC 2.5.1.47). Catalysed by cysteine synthase: cysK (ACJYJG_00335), cysK (ACJYJG_12550), cysK (ACJYJG_21280).

## Heme biosynthesis, plants and bacteria, glutamate => heme (module M00121, partly present)
Step 1: L-Glutamate <=> L-Glutamyl-tRNA(Glu). Reaction R05578.
Step 2: L-Glutamyl-tRNA(Glu) <=> (S)-4-Amino-5-oxopentanoate. L-Glutamyl-tRNA(Glu) + NADPH + H+ <=> (S)-4-Amino-5-oxopentanoate + tRNA(Glu) + NADP+ (R04109, EC 1.2.1.70). Catalysed by glutamyl-tRNA reductase: hemA (ACJYJG_25190).
Step 3: (S)-4-Amino-5-oxopentanoate <=> 5-Aminolevulinate. Reaction R02272.
Step 4: 5-Aminolevulinate <=> Porphobilinogen. 2 5-Aminolevulinate <=> Porphobilinogen + 2 H2O (R00036, EC 4.2.1.24). Catalysed by porphobilinogen synthase: hemB (ACJYJG_25165).
Step 5: Porphobilinogen <=> Hydroxymethylbilane. 4 Porphobilinogen + H2O <=> Hydroxymethylbilane + 4 Ammonia (R00084, EC 2.5.1.61). Catalysed by hydroxymethylbilane synthase: hemC (ACJYJG_25175).
Step 6: Hydroxymethylbilane <=> Uroporphyrinogen III. Hydroxymethylbilane <=> Uroporphyrinogen III + H2O (R03165, EC 4.2.1.75). Catalysed by uroporphyrinogen III methyltransferase / synthase: cobA (ACJYJG_25170).
Step 7: Uroporphyrinogen III <=> Coproporphyrinogen III. Uroporphyrinogen III <=> Coproporphyrinogen III + 4 CO2 (R03197, EC 4.1.1.37). Catalysed by uroporphyrinogen decarboxylase: hemE (ACJYJG_10275).
Step 8: Coproporphyrinogen III <=> Protoporphyrinogen IX. Reaction R03220 or R06895.
Step 9: Protoporphyrinogen IX <=> Protoporphyrin. Protoporphyrinogen IX + 3 Oxygen <=> Protoporphyrin + 3 Hydrogen peroxide (R03222, EC 1.3.3.4). Catalysed by protoporphyrinogen/coproporphyrinogen III oxidase: hemY (ACJYJG_10285).
Step 10: Protoporphyrin <=> Heme. Protoporphyrin + Fe2+ <=> Heme + 2 H+ (R00310, EC 4.98.1.1). Catalysed by protoporphyrin/coproporphyrin ferrochelatase: hemH (ACJYJG_10280).

## Pantothenate biosynthesis, valine/L-aspartate => pantothenate (module M00119, partly present)
Step 1: L-Valine <=> 3-Methyl-2-oxobutanoic acid. Reaction R01214 (ilvE), as in step 5 of module M00019.
Step 2: 3-Methyl-2-oxobutanoic acid <=> 2-Dehydropantoate. 5,10-Methylenetetrahydrofolate + 3-Methyl-2-oxobutanoic acid + H2O <=> Tetrahydrofolate + 2-Dehydropantoate (R01226, EC 2.1.2.11). Catalysed by 3-methyl-2-oxobutanoate hydroxymethyltransferase: panB (ACJYJG_20255).
Step 3: 2-Dehydropantoate <=> (R)-Pantoate. Reaction R02472.
Step 4: New starting compound: L-Aspartate <=> beta-Alanine. L-Aspartate <=> beta-Alanine + CO2 (R00489, EC 4.1.1.11). Catalysed by aspartate 1-decarboxylase: panD (ACJYJG_20245).
Step 5: (R)-Pantoate + beta-Alanine <=> Pantothenate. ATP + (R)-Pantoate + beta-Alanine <=> AMP + Diphosphate + Pantothenate (R02473, EC 6.3.2.1). Catalysed by pantoate--beta-alanine ligase: panC (ACJYJG_20250).

## Ornithine-ammonia cycle (module M00978, partly present)
Step 1: Ammonia <=> L-Glutamine. ATP + L-Glutamate + Ammonia <=> ADP + Orthophosphate + L-Glutamine (R00253, EC 6.3.1.2). Catalysed by glutamine synthetase: glnA (ACJYJG_09415), glnA (ACJYJG_19415).
Step 2: L-Glutamine <=> Carbamoyl phosphate. 2 ATP + L-Glutamine + HCO3- + H2O <=> 2 ADP + Orthophosphate + L-Glutamate + Carbamoyl phosphate (R00575, EC 6.3.5.5). Catalysed by carbamoyl-phosphate synthase large subunit: carB (ACJYJG_22040); carbamoyl-phosphate synthase small subunit: carA (ACJYJG_22045).
Step 3: Carbamoyl phosphate <=> L-Citrulline. Carbamoyl phosphate + L-Ornithine <=> Orthophosphate + L-Citrulline (R01398, EC 2.1.3.3). Catalysed by ornithine carbamoyltransferase: argF (ACJYJG_28140).
Step 4: L-Citrulline <=> N-(L-Arginino)succinate. Reaction R01954.
Step 5: N-(L-Arginino)succinate <=> L-Arginine. N-(L-Arginino)succinate <=> Fumarate + L-Arginine (R01086, EC 4.3.2.1). Catalysed by argininosuccinate lyase: argH (ACJYJG_23785), argH (ACJYJG_28130).
Step 6: L-Arginine <=> CO2 + Ammonia. Reaction R13308.

## Phenylalanine biosynthesis, chorismate => phenylpyruvate => phenylalanine (module M00024, partly present)
Step 1: Chorismate <=> Prephenate (R01715, EC 5.4.99.5). Catalysed by chorismate mutase: aroH (ACJYJG_20405).
Step 2: Prephenate <=> Phenylpyruvate. Prephenate <=> Phenylpyruvate + H2O + CO2 (R01373, EC 4.2.1.51). Catalysed by prephenate dehydratase: pheA (ACJYJG_25025).
Step 3: Phenylpyruvate <=> L-Phenylalanine. L-Phenylalanine + 2-Oxoglutarate <=> Phenylpyruvate + L-Glutamate (R00694, EC 2.6.1.9). Catalysed by histidinol-phosphate aminotransferase: hisC.

## Threonine biosynthesis, aspartate => homoserine => threonine (module M00018, partly present)
Step 1: L-Aspartate <=> 4-Phospho-L-aspartate. Reaction R00480.
Step 2: 4-Phospho-L-aspartate <=> L-Aspartate 4-semialdehyde. Reaction R02291 (asd), as in step 2 of module M00527.
Step 3: L-Aspartate 4-semialdehyde <=> L-Homoserine. Reaction R01773 or R01775.
Step 4: L-Homoserine <=> O-Phospho-L-homoserine. ATP + L-Homoserine <=> ADP + O-Phospho-L-homoserine (R01771, EC 2.7.1.39). Catalysed by homoserine kinase: thrB (ACJYJG_25030).
Step 5: O-Phospho-L-homoserine <=> L-Threonine. O-Phospho-L-homoserine + H2O <=> L-Threonine + Orthophosphate (R01466, EC 4.2.3.1). Catalysed by threonine synthase: thrC (ACJYJG_25035).

## Further reactions
  Glycine <=> L-Serine. 5,10-Methylenetetrahydrofolate + Glycine + H2O <=> Tetrahydrofolate + L-Serine (R00945, EC 2.1.2.1). Catalysed by glycine hydroxymethyltransferase: glyA (ACJYJG_28505).
  Glycine <=> Ammonia. Glycine + Tetrahydrofolate + NAD+ <=> 5,10-Methylenetetrahydrofolate + Ammonia + CO2 + NADH + H+ (R01221, EC 1.4.1.27). Catalysed by dihydrolipoyl dehydrogenase: lpdA (ACJYJG_04460), lpdA (ACJYJG_19180), lpdA (ACJYJG_20835); glycine cleavage system T protein (aminomethyltransferase): gcvT (ACJYJG_24545); glycine cleavage system H protein: gcvH (ACJYJG_24540).
  GTP <=> 2,5-Diamino-6-(5-phospho-D-ribosylamino)pyrimidin-4(3H)-one. GTP + 4 H2O <=> Formate + 2,5-Diamino-6-(5-phospho-D-ribosylamino)pyrimidin-4(3H)-one + 2 Orthophosphate (R00425, EC 3.5.4.25). Catalysed by GTP cyclohydrolase II: ACJYJG_29495.
  2,5-Diamino-6-(5-phospho-D-ribosylamino)pyrimidin-4(3H)-one <=> 5-Amino-6-(5'-phosphoribosylamino)uracil. 2,5-Diamino-6-(5-phospho-D-ribosylamino)pyrimidin-4(3H)-one + H2O <=> 5-Amino-6-(5'-phosphoribosylamino)uracil + Ammonia (R03459, EC 3.5.4.26). Catalysed by diaminohydroxyphosphoribosylaminopyrimidine deaminase / 5-amino-6-(5-phosphoribosylamino)uracil reductase: ribD (ACJYJG_20705).
  5-Amino-6-(5'-phosphoribosylamino)uracil <=> 5-Amino-6-(5'-phospho-D-ribitylamino)uracil. 5-Amino-6-(5'-phospho-D-ribitylamino)uracil + NADP+ <=> 5-Amino-6-(5'-phosphoribosylamino)uracil + NADPH + H+ (R03458, EC 1.1.1.193). Catalysed by diaminohydroxyphosphoribosylaminopyrimidine deaminase / 5-amino-6-(5-phosphoribosylamino)uracil reductase: ribD.
  5-Amino-6-(1-D-ribitylamino)uracil + L-3,4-Dihydroxybutan-2-one 4-phosphate <=> 6,7-Dimethyl-8-(D-ribityl)lumazine. 5-Amino-6-(1-D-ribitylamino)uracil + L-3,4-Dihydroxybutan-2-one 4-phosphate <=> 6,7-Dimethyl-8-(D-ribityl)lumazine + 2 H2O + Orthophosphate (R04457, EC 2.5.1.78). Catalysed by 6,7-dimethyl-8-ribityllumazine synthase: ribE (ACJYJG_20690).
  6,7-Dimethyl-8-(D-ribityl)lumazine <=> Riboflavin. 2 6,7-Dimethyl-8-(D-ribityl)lumazine <=> Riboflavin + 5-Amino-6-(1-D-ribitylamino)uracil (R00066, EC 2.5.1.9). Catalysed by riboflavin synthase: ribE (ACJYJG_20700).
  Uroporphyrinogen III <=> Precorrin 2. 2 S-Adenosyl-L-methionine + Uroporphyrinogen III <=> 2 S-Adenosyl-L-homocysteine + Precorrin 2 (R03194, EC 2.1.1.107). Catalysed by uroporphyrinogen III methyltransferase / synthase: cobA.
  Validone 7-phosphate <=> Validamine 7-phosphate (R11238). Catalysed by validone 7-phosphate aminotransferase: ACJYJG_19605.
  Indoleglycerol phosphate <=> Indole. Indoleglycerol phosphate <=> Indole + D-Glyceraldehyde 3-phosphate (R02340, EC 4.2.1.20). Catalysed by tryptophan synthase alpha chain: trpA (ACJYJG_20375).
  L-Methionine <=> S-Adenosyl-L-methionine. Orthophosphate + Diphosphate + S-Adenosyl-L-methionine <=> ATP + L-Methionine + H2O (R00177, EC 2.5.1.6). Catalysed by S-adenosylmethionine synthetase: metK (ACJYJG_28330).
  Acetyl-CoA + Oxaloacetate <=> Citrate. Citrate + CoA <=> Acetyl-CoA + H2O + Oxaloacetate (R00351, EC 2.3.3.5). Catalysed by 2-methylcitrate synthase: citZ (ACJYJG_09875).
  (S)-Malate <=> Oxaloacetate. (S)-Malate + NAD+ <=> Oxaloacetate + NADH + H+ (R00342, EC 1.1.1.37). Catalysed by malate dehydrogenase: mdh (ACJYJG_09885).
  D-Glucose 1-phosphate <=> ADP-glucose. ATP + D-Glucose 1-phosphate <=> Diphosphate + ADP-glucose (R00948, EC 2.7.7.27). Catalysed by glucose-1-phosphate adenylyltransferase: ACJYJG_13095, ACJYJG_19115.
  ADP-glucose <=> Amylose. ADP-glucose + Amylose <=> ADP + Amylose (R02421, EC 2.4.1.21). Catalysed by starch synthase: glgA (ACJYJG_19105).
  Bisanhydrobacterioruberin <=> Monoanhydrobacterioruberin. Monoanhydrobacterioruberin <=> Bisanhydrobacterioruberin + H2O (R12712, EC 4.2.1.161). Catalysed by bisanhydrobacterioruberin hydratase: ACJYJG_28600.
